PWY-8148 in an organism or community that the file does not name
Subsystem of Fischerella-sp-NIES-3754 (paromita98/RECONSTRUCTION-OF-GENOME-SCALE-METABOLIC-MODEL), a genome-scale metabolic model of an organism or community that the file does not name. It holds 6 reactions and 2 genes.

- ATP + NAD => H+ + ADP + NADP in the cytosol. ATP:NAD+ 2'-phosphotransferase (EC 2.7.1.23), encoded by NZ_AP017305_1_3433114_3432194 or NZ_AP017305_1_5276812_5275898.
- NAD + GTP => H+ + NADP + GDP in the cytosol. NAD kinase (GTP) (EC 2.7.1.23), encoded by NZ_AP017305_1_3433114_3432194 or NZ_AP017305_1_5276812_5275898.
- NAD + dATP => H+ + NADP + dADP in the cytosol. NAD kinase (dATP) (EC 2.7.1.23), encoded by NZ_AP017305_1_3433114_3432194 or NZ_AP017305_1_5276812_5275898.
- NAD + dGTP => H+ + NADP + dGDP in the cytosol. NAD kinase (dGTP) (EC 2.7.1.23), encoded by NZ_AP017305_1_3433114_3432194 or NZ_AP017305_1_5276812_5275898.
- NAD + dCTP => H+ + NADP + dCDP in the cytosol. NAD kinase (dCTP) (EC 2.7.1.23), encoded by NZ_AP017305_1_3433114_3432194 or NZ_AP017305_1_5276812_5275898.
- NAD + TTP => H+ + NADP + dTDP in the cytosol. NAD kinase (dTTP) (EC 2.7.1.23), encoded by NZ_AP017305_1_3433114_3432194 or NZ_AP017305_1_5276812_5275898.